Onion_yellows_phytoplasma_OY-M_SEED_model (yw595/SEED), a genome-scale metabolic model of Onion yellows phytoplasma: subsystems with one or two reactions
The model file names no subsystems; reactions are grouped by the subsystem or pathway that their identifiers have in BiGG, VMH, KEGG or MetaCyc, so a group may be only a fragment of its pathway.

1. ATP:acetate phosphotransferase, EC 2.7.2.15
   ATP + Acetate + H+ ⇌ ADP + Acetylphosphate  (cytosol)
   Genes: peg.159
Subsystem: Fermentations: Mixed acid

1. Dihydrolipoamide:NAD+ oxidoreductase, EC 1.8.1.4
   NAD + Dihydrolipoamide ⇌ NADH + H+ + Lipoamide  (cytosol)
   Genes: peg.603
Subsystem: TCA Cycle

1. membrane alanyl aminopeptidase, EC 3.4.11.2
   H2O + Cys-Gly ⇌ Glycine + L-Cysteine  (cytosol)
   Genes: peg.222
Subsystem: Glutathione metabolism

1. sn-Glycerol-3-phosphate:NAD+ 2-oxidoreductase, EC 1.1.1.8
   NAD + Glycerol-3-phosphate ⇌ NADH + H+ + Glycerone-phosphate  (cytosol)
   Genes: peg.241
2. sn-Glycerol-3-phosphate:NADP+ 2-oxidoreductase, EC 1.1.1.94
   NADP + Glycerol-3-phosphate ⇌ NADPH + H+ + Glycerone-phosphate  (cytosol)
   Genes: peg.241
Subsystem: Glycerol and Glycerol-3-phosphate Uptake and Utilization

1. Uracil hydro-lyase (adding D-ribose 5-phosphate), EC 4.2.1.70
   Uracil + ribose-5-phosphate ⇌ H2O + Pseudouridine 5'-phosphate  (cytosol)
   Genes: (peg.131 and peg.237 and peg.238) or (peg.229 and peg.237 and peg.238)
Subsystem: tRNA processing

1. L-aspartate:L-glutamine amido-ligase (AMP-forming), EC 6.3.5.4
   H2O + ATP + L-Aspartate + L-Glutamine → PPi + AMP + L-Glutamate + L-Asparagine  (cytosol)
   Genes: peg.594
Subsystem: Glutamine, Glutamate, Aspartate and Asparagine Biosynthesis

1. ATP:acetate phosphotransferase, EC 2.7.2.1
   ATP + H+ + Propionate ⇌ ADP + Propionyl phosphate  (cytosol)
   Genes: peg.159
Subsystem: Threonine anaerobic catabolism gene cluster

1. D-Fructose 1-phosphate D-glyceraldehyde-3-phosphate-lyase, EC 4.1.2.13
   D-fructose-1-phosphate ⇌ Glycerone-phosphate + D-Glyceraldehyde  (cytosol)
   Genes: peg.172
Subsystem: Fructose and mannose metabolism

1. (S)-Malate:NADP+ oxidoreductase(oxaloacetate-decarboxylating), EC 1.1.1.39
   NAD + L-Malate → NADH + CO2 + Pyruvate  (cytosol)
   Genes: peg.721
2. ATP:pyruvate O2-phosphotransferase, EC 2.7.1.40
   ATP + Pyruvate ⇌ ADP + Phosphoenolpyruvate  (cytosol)
   Genes: peg.287
Subsystem: Pyruvate metabolism I: anaplerotic reactions, PEP

1. L-Glutamate:tRNA(Glu) ligase (AMP-forming), EC 6.1.1.24
   ATP + L-Glutamate + H+ + tRNA-Glu → PPi + AMP + L-Glutamyl-tRNA-Glu  (cytosol)
   Genes: peg.140
Subsystem: Glu-tRNA(Gln) transamidation

1. NADPH:6,7-dihydropteridine oxidoreductase, EC 1.5.1.34
   NADPH + H+ + Dihydrobiopterin ⇌ NADP + Tetrahydrobiopterin  (cytosol)
   Genes: peg.435
2. NADH:6,7-dihydropteridine oxidoreductase, EC 1.5.1.34
   NADH + H+ + Dihydrobiopterin ⇌ NAD + Tetrahydrobiopterin  (cytosol)
   Genes: peg.435
Subsystem: Pterin biosynthesis

1. CoA:apo-[acyl-carrier-protein] pantetheinephosphotransferase, EC 2.7.8.-, 2.7.8.7
   CoA + apo-ACP ⇌ Adenosine 3-5-bisphosphate + ACP  (cytosol)
   Genes: peg.440
Subsystem: Fatty Acid Biosynthesis FASII

1. Pyrophosphate phosphohydrolase, EC 3.6.1.1
   H2O + PPi → 2 Phosphate + 2 H+  (cytosol)
   Genes: peg.145
Subsystem: (aminomethyl)phosphonate degradation

1. Sucrose:orthophosphate alpha-D-glucosyltransferase, EC 2.4.1.7
   Phosphate + H+ + Sucrose ⇌ D-Fructose + Glucose-1-phosphate  (cytosol)
   Genes: peg.723 and peg.724
Subsystem: Sucrose utilization

1. ATP:lipoate adenylyltransferase, EC 2.7.7.63
   ATP + H+ + Lipoate ⇌ PPi + Lipoyl-AMP  (cytosol)
   Genes: peg.309
Subsystem: Lipoic acid metabolism

1. Deamino-NAD+:ammonia ligase (AMP-forming), EC 6.3.1.5, 6.3.5.1
   ATP + NH3 + Deamido-NAD → NAD + PPi + AMP  (cytosol)
   Genes: peg.124
2. Deamido-NAD+:L-glutamine amido-ligase (AMP-forming), EC 6.3.5.1
   H2O + ATP + L-Glutamine + Deamido-NAD → NAD + PPi + AMP + L-Glutamate  (cytosol)
   Genes: peg.123
Subsystem: NAD and NADP cofactor biosynthesis global

1. ATP:Sedoheptulose 7-phosphate 1-phosphotransferase, EC 2.7.1.11
   ATP + Sedoheptulose7-phosphate ⇌ ADP + Sedoheptulose 1,7-bisphosphate  (cytosol)
   Genes: peg.281
Subsystem: sedoheptulose bisphosphate bypass

1. stearoyl-glycerol-3-phosphate O-acyltransferase, EC 2.3.1.15
   Glycerol-3-phosphate + strcoa → CoA + 1-octadecanoyl-sn-glycerol 3-phosphate  (cytosol)
   Genes: peg.436 and peg.607
Subsystem: superpathway of phospholipid biosynthesis I (bacteria)

1. ATP:D-tagatose-6-phosphate 1-phosphotransferase, EC 2.7.1.144
   ATP + D-Tagatose 6-phosphate ⇌ ADP + D-Tagatose 1,6-biphosphate  (cytosol)
   Genes: peg.281
Subsystem: D-Tagatose and Galactitol Utilization

1. dUTP nucleotidohydrolase, EC 3.6.1.23
   H2O + dUTP → PPi + dUMP  (cytosol)
   Genes: peg.164
Subsystem: Nudix proteins (nucleoside triphosphate hydrolases)

1. ATP:D-fructose-6-phosphate 1-phosphotransferase, EC 2.7.1.11
   ATP + D-fructose-6-phosphate ⇌ ADP + D-fructose-1,6-bisphosphate  (cytosol)
   Genes: peg.281
Subsystem: Hexitol degradation

1. Sedoheptulose 1,7-bisphosphate D-glyceraldehyde-3-phosphate-lyase, EC 4.1.2.13
   Sedoheptulose 1,7-bisphosphate ⇌ Glycerone-phosphate + D-Erythrose4-phosphate  (cytosol)
   Genes: peg.172
Subsystem: Calvin-Benson cycle

1. 2-Oxo-4-methyl-3-carboxypentanoate decarboxylation
   H+ + 2-isopropyl-3-oxosuccinate → CO2 + 4MOP  (cytosol)
   Genes: none (spontaneous)
Subsystem: Valine, leucine and isoleucine biosynthesis

1. L-glutamate 5-semialdehyde dehydratase (spontaneous)
   L-Glutamate5-semialdehyde → H2O + H+ + 1-Pyrroline-5-carboxylate  (cytosol)
   Genes: none (spontaneous)
Subsystem: Arginine and proline metabolism

1. rxn05116
   H+ + 2-Amino-3-oxo-4-phosphonooxybutyrate → CO2 + 3-Amino-2-oxopropyl phosphate  (cytosol)
   Genes: none (spontaneous)
2. rxn05144
   L-Glutamine + Glyceraldehyde3-phosphate + D-Ribulose5-phosphate → 3 H2O + Phosphate + Pyridoxal phosphate + L-Glutamate + 2 H+  (cytosol)
   Genes: GAPFILLING
Subsystem: Vitamin B6 metabolism

1. rxn03012, EC 3.5.99.-
   L-2-Amino-6-oxopimelate → H2O + H+ + tetrahydrodipicolinate  (cytosol)
   Genes: none (spontaneous)
Subsystem: Lysine biosynthesis

1. carbamate hydro-lyase, EC 4.2.1.104
   2 H+ + Carbamate ⇌ CO2 + NH3  (cytosol)
   Genes: none (spontaneous)
Subsystem: Nitrogen metabolism

1. L-2-amino-3-oxobutanoate decarboxylation (spontaneous)
   H+ + L-2-Amino-acetoacetate → CO2 + Aminoacetone  (cytosol)
   Genes: none (spontaneous)
Subsystem: aminopropanol phosphate biosynthesis II

1. 2-Aminoadipate 6-semialdehyde, EC 1.4.1.18
   2-Aminoadipate 6-semialdehyde → H2O + H+ + delta1-Piperideine-6-L-carboxylate  (cytosol)
   Genes: none (spontaneous)
Subsystem: Tropane, piperidine and pyridine alkaloid biosynthesis

1. 6-Amino-2-oxohexanoate cyclation
   2-Oxo-6-aminocaproate → H2O + H+ + delta1-Piperideine-2-carboxylate  (cytosol)
   Genes: none (spontaneous)
Subsystem: Lysine degradation

1. ATP:D-ribulose-5-phosphate 1-phosphotransferase, EC 2.7.1.19
   ATP + D-Ribulose5-phosphate ⇌ ADP + D-Ribulose 1,5-bisphosphate  (cytosol)
   Genes: GAPFILLING
2. D-Ribulose 1,5-bisphosphate carboxy-lyase (dimerizing), EC 4.1.1.39
   H2O + CO2 + D-Ribulose 1,5-bisphosphate ⇌ 2 H+ + 2 3-Phosphoglycerate  (cytosol)
   Genes: GAPFILLING
Subsystem: Carbon fixation in photosynthetic organisms

1. ATP:NAD+ 2'-phosphotransferase, EC 2.7.1.23
   ATP + NAD ⇌ NADP + ADP  (cytosol)
   Genes: GAPFILLING
2. ATP:nicotinamide-nucleotide adenylyltransferase, EC 2.7.7.18
   ATP + Nicotinamide ribonucleotide ⇌ NAD + PPi  (cytosol)
   Genes: GAPFILLING
Subsystem: Nicotinate and nicotinamide metabolism

1. ATP:riboflavin 5'-phosphotransferase, EC 2.7.1.26
   ATP + Riboflavin ⇌ ADP + FMN  (cytosol)
   Genes: GAPFILLING
2. ATP:FMN adenylyltransferase, EC 2.7.7.2
   ATP + FMN → PPi + FAD  (cytosol)
   Genes: GAPFILLING
Subsystem: Riboflavin metabolism

1. ATP:L-methione S-adenosyltransferase, EC 2.5.1.6
   H2O + ATP + L-Methionine → Phosphate + PPi + S-Adenosyl-L-methionine  (cytosol)
   Genes: GAPFILLING
Subsystem: Cysteine and methionine metabolism

1. acetaldehyde:NAD+ oxidoreductase (CoA-acetylating), EC 1.2.1.10
   NAD + CoA + Acetaldehyde ⇌ NADH + Acetyl-CoA + H+  (cytosol)
   Genes: GAPFILLING
Subsystem: Phenylalanine metabolism

1. UTP:alpha-D-glucose-1-phosphate uridylyltransferase, EC 2.7.7.9
   UTP + Glucose-1-phosphate ⇌ PPi + UDP-glucose  (cytosol)
   Genes: GAPFILLING
Subsystem: Pentose and glucuronate interconversions

1. L-Threonine acetaldehyde-lyase, EC 4.1.2.5
   L-Threonine ⇌ Glycine + Acetaldehyde  (cytosol)
   Genes: GAPFILLING
Subsystem: Glycine, serine and threonine metabolism

1. L-Glutamine:D-fructose-6-phosphate aminotransferase (hexose, EC 2.6.1.16
   L-Glutamine + D-fructose-6-phosphate ⇌ L-Glutamate + D-Glucosamine phosphate  (cytosol)
   Genes: GAPFILLING
Subsystem: Alanine, aspartate and glutamate metabolism

1. LacR, EC 5.1.2.1
   L-Lactate ⇌ D-Lactate  (cytosol)
   Genes: AUTOCOMPLETION
Subsystem: Pyruvate metabolism